One subsystem of RA10 (SystemsBioinformatics/pub-data), a genome-scale metabolic model of Pseudomonas putida KT2440: 7 reactions and 13 genes.

reaction | equation | compartment | EC | gene rule | PMID
succinyl-CoA synthetase;succinyl-CoA synthetase (ADP-forming);succinyl-CoA ligase;succinate-CoA ligase;Succinyl-CoA ligase | ATP + CoA + succinate <-> ADP + phosphate + succinyl-CoA | system | 6.2.1.5 | PP_4185 or PP_4186 | -
malate dehydrogenase;malate dehydrogenase (NAD);malate dehydrogenase (NAD-linked) | (S)-malate + NAD+ <-> NADH + oxaloacetate + H+ | system | 1.1.1.37 | PP_0654 | -
citrate synthase; | acetyl-CoA + oxaloacetate + H2O -> citrate + CoA + H+ | system | 2.3.3.16, 2.3.3.1 | PP_4194 | -
aconitase;citrate hydro-lyase (cis-aconitate-forming);aconitate hydratase;citrate dehydratase;Cytoplasmic aconitate hydratase | citrate <-> cis-aconitate + H2O | system | - | PP_2112 or PP_2336 or PP_2339 | -
aconitate hydratase;D-threo-isocitrate hydro-lyase (cis-aconitate-forming);aconitase | cis-aconitate + H2O <-> D-threo-isocitrate | system | - | PP_2112 or PP_2336 or PP_2339 | -
dihydrolipoamide dehydrogenase;2-ketoglutarate dehydrogenase;2-oxoglutarate dehydrogenase | 2-oxoglutarate + CoA + NAD+ -> CO2 + NADH + succinyl-CoA | system | - | PP_4187 or PP_4188 or PP_4189 or PP_4403 | -
fumarase;fumarase B;fumarate hydratase;fumarase C;;fumarase A | (S)-malate <-> fumarate + H2O | system | 4.2.1.2 | PP_0944 or PP_1755 | -

Subsystem: TCA cycle II (plants and fungi)